BiGGr 562_48216: Metabolite Repair
Organism: Escherichia coli (genome 562.48216)
8 reactions and 2 genes.
The model file names no subsystems; reactions are grouped by the subsystem or pathway that their identifiers have in BiGG, VMH, KEGG or MetaCyc, so a group may be only a fragment of its pathway.

1. NADPHX dehydratase (NADPHXD)
   ADP(3-) + (S)-NADPHX(4-) -> adenosine 5'-monophosphate(2-) + hydron + NADPH(4-) + hydrogenphosphate  (cytosol)
   Genes: DMHIMHME_04275

2. NADPH hydratase (NADPHHR)
   water + NADPH(4-) -> (R)-NADPHX(4-)  (cytosol)
   Genes: DMHIMHME_02081

3. NADPHX epimerase (NADPHXE)
   (R)-NADPHX(4-) <-> (S)-NADPHX(4-)  (cytosol)
   Genes: DMHIMHME_04275

4. NADPH hydratase (NADPHHS)
   water + NADPH(4-) -> (S)-NADPHX(4-)  (cytosol)
   Genes: DMHIMHME_02081

5. NADH hydratase (NADHHR)
   water + NADH(2-) -> (R)-NADHX(2-)  (cytosol)
   Genes: DMHIMHME_02081

6. NADHX epimerase (NADHXE)
   (S)-NADHX(2-) <-> (R)-NADHX(2-)  (cytosol)
   Genes: DMHIMHME_04275

7. NADHX dehydratase (NADHXD)
   ADP(3-) + (S)-NADHX(2-) -> adenosine 5'-monophosphate(2-) + hydron + NADH(2-) + hydrogenphosphate  (cytosol)
   Genes: DMHIMHME_04275

8. NADH hydratase (NADHHS)
   water + NADH(2-) -> (S)-NADHX(2-)  (cytosol)
   Genes: DMHIMHME_02081